SRR9206510.asm1 (Gibbons-Lab/2021_microbiome_course_data): Lipid Metabolism
Organism: an organism or community that the file does not name
11 reactions and 7 genes.
The model file names no subsystems; reactions are grouped by the subsystem or pathway that their identifiers have in BiGG, VMH, KEGG or MetaCyc, so a group may be only a fragment of its pathway.

1. 3-Methyl-2-oxopentanoate:lipoamide oxidoreductase(decarboxylating and acceptor-2-methylpropanoylating), EC 1.2.4.4
   (S)-3-Methyl-2-oxopentanoate + H+ + Lipoamide -> S-(2-Methylbutanoyl)-dihydrolipoamide + CO2  (cytosol)
   Genes: k141_107_28
   MetaNetX MNXR94911

2. S-2-methylbutanoyl-CoA enzyme N6-dihydrolipoyllysine
   S-(2-Methylbutanoyl)-dihydrolipoamide + CoA <-> 2-Methylbutanoyl-CoA + Dihydrolipoamide  (cytosol)
   Genes: k141_107_27

3. 2-methylpropanoyl-CoA enzyme N6-dihydrolipoyllysine
   Dihydrolipoamide + Isobutyryl-CoA <-> S-(2-Methylpropanoyl)-dihydrolipoamide + CoA + H+  (cytosol)
   Genes: k141_107_27

4. Alkaline phosphatase
   Dihydroxyacetone phosphate + H2O -> Dihydroxyacetone + Phosphate  (cytosol)
   Genes: k141_62_12

5. BKDA2
   3-Methyl-2-oxobutanoate + Lipoamide -> S-(2-Methylpropanoyl)-dihydrolipoamide + CO2  (cytosol)
   Genes: k141_107_28

6. Glycerate kinase
   ATP + (R)-Glycerate -> 3-Phospho-D-glycerate + ADP + H+  (cytosol)
   Genes: k141_163_56

7. Glycerophosphodiester phosphodiesterase (Glycerophosphocholine)
   Sn-Glycero-3-phosphocholine + H2O -> Choline + Glycerol 3-phosphate + H+  (extracellular space)
   Genes: k141_186_31 or k141_26_12

8. Glycerophosphodiester phosphodiesterase (Glycerophosphoethanolamine)
   Glycerophosphoglycerol + H2O -> Glycerol 3-phosphate + Glycerol + H+  (extracellular space)
   Genes: k141_186_31 or k141_26_12

9. Glycerophosphodiester phosphodiesterase (Glycerophosphoserine)
   Glycerophosphoserine + H2O -> Glycerol 3-phosphate + H+ + L-Serine  (extracellular space)
   Genes: k141_186_31 or k141_26_12

10. Glycerophosphodiester phosphodiesterase (Glycerophosphoglycerol)
   Glycerophosphoglycerol [extracellular space] + H2O [cytosol] -> Glycerol 3-phosphate [cytosol] + Glycerol [cytosol] + H+ [cytosol]
   Genes: k141_186_31 or k141_26_12

11. NAD diphosphatase, peroxisomal
   H2O + NAD+ <-> AMP + NMN + 2 H+  (cytosol)
   Genes: k141_11_30

Genes: k141_107_28, k141_62_12, k141_107_27, k141_163_56, k141_186_31, k141_26_12, k141_11_30